Staphylococcus_aureus_subsp._aureus_JH9_SEED_model (yw595/SEED): Pyruvate Alanine Serine Interconversions
Organism: Staphylococcus aureus subsp. aureus JH9
3 reactions and 5 genes.

1. L-Alanine:NAD+ oxidoreductase (deaminating), EC 1.4.1.1
   H2O + NAD + L-Alanine <=> NADH + NH3 + Pyruvate + H+  (cytosol)
   Genes: (peg.1701) or (peg.127)

2. D-Alanine:2-oxoglutarate aminotransferase, EC 2.6.1.21
   2-Oxoglutarate + D-Alanine <=> Pyruvate + D-Glutamate  (cytosol)
   Genes: peg.1681

3. L-serine ammonia-lyase, EC 4.3.1.15
   L-Serine => NH3 + Pyruvate  (cytosol)
   Genes: peg.1934 and peg.1826

Genes: peg.1701, peg.127, peg.1934, peg.1826, peg.1681